Starch and sucrose metabolism in an organism or community that the file does not name
Subsystem of P1_B12 (Mvgnu/glyclact), a genome-scale metabolic model of an organism or community that the file does not name. It holds 10 reactions and 7 genes.
The model file names no subsystems; reactions are grouped by the subsystem or pathway that their identifiers have in BiGG, VMH, KEGG or MetaCyc, so a group may be only a fragment of its pathway.

1. 6PHBG_2
   Cellobiose 6 phosphate C12H21O14P + H2O -> D-Glucose 6-phosphate + D-Glucose + 2 H+  (cytosol)
   Genes: BKBDPBAP_03419

2. Beta-fructofuranosidase
   H2O + Alpha,alpha'-Trehalose 6-phosphate <-> D-Fructose + D-Glucose 6-phosphate  (cytosol)
   Genes: BKBDPBAP_01416
   MetaNetX MNXR99591

3. Maltose 6  phosphate glucosidase, EC 3.2.1.122
   H2O + Maltose 6'-phosphate <-> D-Glucose 6-phosphate + D-Glucose  (cytosol)
   Genes: BKBDPBAP_03645
   Rhea 20421, 20422; KEGG R00838, R06115; MetaNetX MNXR101336

4. RXN-12960
   ATP + Maltose <-> ADP + H+ + Alpha-maltose 1-phosphate  (cytosol)
   Genes: BKBDPBAP_02468

5. Maltosyltransferase  4 units specific
   2 Alpha-maltose 1-phosphate -> Glycogen 4 units linear glucan + 2 Phosphate  (cytosol)

6. Glycogen phosphorylase  4 units
   Glycogen 4 units linear glucan + 4 Phosphate -> 4 D-Glucose 1-phosphate  (cytosol)

7. Alpha glucosidase, EC 3.2.1.20
   H2O + Maltose -> 2 D-Glucose  (cytosol)
   Genes: BKBDPBAP_03869
   KEGG R00028; MetaNetX MNXR101350

8. Maltose phosphorylase, EC 2.4.1.8
   Maltose + Phosphate -> Beta D Glucose 1 phosphate + D-Glucose  (cytosol)
   Genes: BKBDPBAP_02461
   Rhea 21116, 21117; KEGG R01555, R06040; MetaNetX MNXR101717

9. PGMT_2
   Beta D Glucose 1 phosphate -> D-Glucose 6-phosphate  (cytosol)

10. MNXR86162
   Maltose + Phosphate -> H2O + Maltose 6'-phosphate  (cytosol)
   Genes: BKBDPBAP_00512

Genes: BKBDPBAP_03419, BKBDPBAP_01416, BKBDPBAP_02468, BKBDPBAP_03645, BKBDPBAP_03869, BKBDPBAP_02461, BKBDPBAP_00512